Path2Models BMID000000141790: Porphyrin and chlorophyll metabolism
Organism: Halomicrobium mukohataei (strain ATCC 700874 / DSM 12286 / JCM 9738 / NCIMB 13541)
40 reactions and 54 genes.
The model assigns no subsystems; reactions are grouped by the KEGG pathway of their KEGG reaction, so a group may be only a fragment of its pathway. Arrows are two-way because the pipeline did not curate directions.

reaction | equation | compartment | EC | gene rule | PMID
protoheme IX farnesyltransferase | H2O + heme b + Farnesyl diphosphate ⇌ diphosphate(3-) + ferroheme o | intracellular | 2.5.1.- | cyoE [Hmuk_2798] or MetaCyc_GCKD_2853_MONOMER | -
R07412 | ferroheme o ⇌ heme a | intracellular | - | HMUK_RS08400 [Hmuk_1756] | -
L-glutamate:tRNA(Glu) ligase (AMP-forming) | ATP + L-glutamate + tRNA(Glu) ⇌ diphosphate(3-) + AMP + L-glutamyl-tRNA(Glu) | intracellular | 6.1.1.17, 6.1.1.24 | HMUK_RS12630 [Hmuk_2609] or MetaCyc_GCKD_2661_MONOMER | -
L-glutamate-semialdehyde: NADP+ oxidoreductase(L-glutamyl-tRNA(Glu)-forming) | H(+) + NADPH + L-glutamyl-tRNA(Glu) ⇌ (S)-4-amino-5-oxopentanoic acid zwitterion + NADP(+) + tRNA(Glu) | intracellular | 1.2.1.70 | hemA [Hmuk_1612] or MetaCyc_GCKD_1639_MONOMER | -
(S)-4-Amino-5-oxopentanoate 4,5-aminomutase | 5-aminolevulinate ⇌ (S)-4-amino-5-oxopentanoic acid zwitterion | intracellular | 5.4.3.8 | hemL [Hmuk_0914] or MetaCyc_GCKD_934_MONOMER | -
R05222 | H(+) + GTP + adenosylcobinamide phosphate(1-) ⇌ diphosphate(3-) + adenosylcobinamide-GDP | intracellular | 2.7.7.62 | MetaCyc_GCKD_143_MONOMER | -
R05223 | H(+) + GMP(3-) + adenosylcobalamin ⇌ adenosylcobinamide-GDP + alpha-ribazole | intracellular | 2.7.8.26 | cobS [Hmuk_0143] or MetaCyc_GCKD_144_MONOMER | -
R04594 | alpha-ribazole + phosphate ⇌ alpha-ribazole 5'-phosphate(2-) + H2O | intracellular | 3.1.3.73 | - | -
Nicotinate-nucleotide:dimethylbenzimidazole phospho-D-ribosyltransferase | H(+) + alpha-ribazole 5'-phosphate(2-) + nicotinate ⇌ 5,6-dimethylbenzimidazole + nicotinate beta-D-ribonucleotide | intracellular | 2.4.2.21 | MetaCyc_GCKD_2290_MONOMER | -
Magnesium-protoporphyrin IX chelatase | H2O + ATP + Mg(2+) + Protoporphyrin ⇌ 3 H(+) + ADP + phosphate + Mg-protoporphyrin | intracellular | 6.6.1.1 | HMUK_RS08915 [Hmuk_1860] or MetaCyc_GCKD_1891_MONOMER | -
porphobilinogen:(4-[2-carboxyethyl]-3-[carboxymethyl]pyrrol-2-yl)methyltransferase (hydrolysing) | H2O + 4 porphobilinogen(1-) ⇌ 4 NH4(+) + preuroporphyrinogen(8-) | intracellular | 2.5.1.61, 4.2.1.24, 4.3.1.8 | hemC [Hmuk_1105] | -
Hydroxymethylbilane hydro-lyase(cyclizing) | H2O + uroporphyrinogen III(8-) ⇌ preuroporphyrinogen(8-) | intracellular | 4.2.1.75 | HMUK_RS05265 [Hmuk_1103] | -
5-aminolevulinate hydro-lyase (adding 5-aminolevulinate and cyclizing; porphobilinogen-forming) | H(+) + 2 H2O + porphobilinogen(1-) ⇌ 2 5-aminolevulinate | intracellular | 4.2.1.24 | hemB [Hmuk_0925] or MetaCyc_GCKD_945_MONOMER | -
S-Adenosyl-L-methionine:uroporphyrin-III C-methyltransferase | H(+) + 2 H(+) + siroheme ⇌ Fe(2+) + sirohydrochlorin | intracellular | 4.99.1.4 | HMUK_RS07700 [Hmuk_1613] or MetaCyc_GCKD_1640_MONOMER | -
S-Adenosyl-L-methionine:uroporphyrin-III C-methyltransferase | H(+) + NADH(2-) + sirohydrochlorin ⇌ NAD(+) + dihydrosirohydrochlorin | intracellular | 1.3.1.76, 2.1.1.107 | HMUK_RS07700 [Hmuk_1613] | -
S-adenosyl-L-methionine:uroporphyrin-III C-methyltransferase | H(+) + 2 S-adenosyl-L-homocysteine + dihydrosirohydrochlorin ⇌ 2 S-adenosyl-L-methionine + uroporphyrinogen III(8-) | intracellular | 2.1.1.107 | cobA [Hmuk_1104] | -
S-adenosyl-L-methionine:cobalt-factor-II C20-methyltransferase | H(+) + S-adenosyl-L-homocysteine + cobalt-factor III ⇌ S-adenosyl-L-methionine + cobalt-sirohydrochlorin | intracellular | 2.1.1.151 | HMUK_RS08980 [Hmuk_1873] | -
R05809 | S-adenosyl-L-homocysteine + cobalt-precorrin 4 ⇌ S-adenosyl-L-methionine + cobalt-precorrin 3 | intracellular | 2.1.1.131 | cobJ [Hmuk_1869] or HMUK_RS08965 [Hmuk_1870] | -
cobalt-precorrin-4 methyltransferase | H(+) + S-adenosyl-L-homocysteine + cobalt-precorrin 5 ⇌ S-adenosyl-L-methionine + cobalt-precorrin 4 | intracellular | 2.1.1.133 | HMUK_RS08975 [Hmuk_1872] | -
R07774 | CO(2) + S-adenosyl-L-homocysteine + cobalt-precorrin-7 ⇌ S-adenosyl-L-methionine + cobalt-dihydro-precorrin 6 | intracellular | 2.1.1.- | HMUK_RS08900 [Hmuk_1857] | -
S-adenosyl-L-methionine:precorrin-7 C15-methyltransferase (C-12-decarboxylating) | H(+) + S-adenosyl-L-homocysteine + cobalt-precorrin-8X ⇌ S-adenosyl-L-methionine + cobalt-precorrin-7 | intracellular | 2.1.1.196 | cbiT [Hmuk_1874] | -
S-adenosyl-L-methionine:precorrin-4 C20-methyltransferase | H(+) + precorrin-3A(7-) + S-adenosyl-L-homocysteine ⇌ S-adenosyl-L-methionine + dihydrosirohydrochlorin | intracellular | 2.1.1.130 | HMUK_RS08980 [Hmuk_1873] | -
S-adenosyl-L-methionine:precorrin-3B C17-methyltransferase | 2 H(+) + precorrin-4(8-) + S-adenosyl-L-homocysteine ⇌ precorrin-3B(7-) + S-adenosyl-L-methionine | intracellular | 2.1.1.131 | cobJ [Hmuk_1869] or HMUK_RS08965 [Hmuk_1870] | -
S-adenosyl-L-methionine:precorrin-4 C11 methyltransferase | H(+) + precorrin-5(8-) + S-adenosyl-L-homocysteine ⇌ precorrin-4(8-) + S-adenosyl-L-methionine | intracellular | 2.1.1.133 | HMUK_RS08975 [Hmuk_1872] or MetaCyc_GCKD_1903_MONOMER | -
S-Adenosyl-L-methionine:1-precorrin-6Y C5,15-methyltransferase (C-12-decarboxylating) | 2 H(+) + CO(2) + precorrin-8X(7-) + 2 S-adenosyl-L-homocysteine ⇌ 2 S-adenosyl-L-methionine + precorrin-6B | intracellular | 2.1.1.132 | MetaCyc_GCKD_1905_MONOMER | -
sirohydrochlorin cobalt-lyase | H(+) + cobalt-sirohydrochlorin ⇌ Co(2+) + sirohydrochlorin | intracellular | 4.99.1.3 | HMUK_RS10490 [Hmuk_2179] | -
hydrogenobyrinic-acid-a,c-diamide:cobalt cobalt-ligase (ADP-forming) | H2O + ATP + Co(2+) + hydrogenobyrinate a,c-diamide ⇌ 3 H(+) + ADP + phosphate + cob(II)yrinic acid a,c diamide(4-) | intracellular | 6.6.1.2 | cobN [Hmuk_1859] or MetaCyc_GCKD_1890_MONOMER | -
cobyrinate:L-glutamine amido-ligase (ADP-forming) | 2 H(+) + 2 ADP + 2 L-glutamate + 2 phosphate + cob(II)yrinic acid a,c diamide(4-) ⇌ cob(II)yrinate(6-) + 2 H2O + 2 ATP + 2 L-glutamine zwitterion | intracellular | 6.3.5.11 | HMUK_RS08890 [Hmuk_1855] | -
R05814 | cob(II)yrinate(6-) ⇌ cobalt-precorrin-8X | intracellular | 5.4.1.2 | HMUK_RS08905 [Hmuk_1858] | -
R05224 | 2 H2O + 2 ATP + 2 L-glutamine zwitterion + hydrogenobyrinate ⇌ 2 H(+) + 2 ADP + 2 L-glutamate + 2 phosphate + hydrogenobyrinate a,c-diamide | intracellular | 6.3.5.9 | HMUK_RS08890 [Hmuk_1855] or MetaCyc_GCKD_3361_MONOMER or MetaCyc_GCKD_138_MONOMER or MetaCyc_GCKD_1069_MONOMER or MetaCyc_GCKD_1314_MONOMER or MetaCyc_GCKD_1886_MONOMER or MetaCyc_GCKD_1975_MONOMER or MetaCyc_GCKD_2345_MONOMER | -
R05225 | 4 H(+) + 4 ADP + adenosylcobyrate + 4 L-glutamate + 4 phosphate ⇌ adenosylcob(III)yrinate a,c-diamide + 4 H2O + 4 ATP + 4 L-glutamine zwitterion | intracellular | 6.3.5.10 | HMUK_RS08885 [Hmuk_1854] or MetaCyc_GCKD_1885_MONOMER | -
ATP:cob(I)yrinic acid-a,c-diamide Cobeta-adenosyltransferase | H(+) + ATP + Cob(I)yrinate a,c diamide ⇌ adenosylcob(III)yrinate a,c-diamide + triphosphate(4-) | intracellular | 2.5.1.17 | HMUK_RS00625 [Hmuk_0139] | -
ATP:cobinamide Cobeta-adenosyltransferase | H(+) + cob(I)inamide + ATP ⇌ triphosphate(4-) + adenosylcobinamide | intracellular | 2.5.1.17 | HMUK_RS00625 [Hmuk_0139] or MetaCyc_GCKD_140_MONOMER or MetaCyc_GCKD_1935_MONOMER | -
adenosylcobinamide amidohydrolase | H2O + adenosylcobinamide ⇌ (2R)-2-hydroxypropylammonium + adenosylcobyrate | intracellular | 3.5.1.90 | HMUK_RS00630 [Hmuk_0140] or cbiB [Hmuk_0144] | -
adenosylcobyric acid:(R)-1-aminopropan-2-ol ligase (ADP-forming) | H(+) + adenosylcobinamide + ADP + phosphate ⇌ (2R)-2-hydroxypropylammonium + ATP + adenosylcobyrate | intracellular | 6.3.1.10 | cbiB [Hmuk_0144] or HMUK_RS00630 [Hmuk_0140] | -
adenosylcobyric acid:(R)-1-aminopropan-2-yl phosphate ligase | H(+) + ADP + adenosylcobinamide phosphate(1-) + phosphate ⇌ (R)-1-ammoniopropan-2-yl phosphate(1-) + ATP + adenosylcobyrate | intracellular | 6.3.1.10 | cbiB [Hmuk_0144] or MetaCyc_GCKD_145_MONOMER | -
L-threonine-O-3-phosphate carboxy-lyase | H(+) + O-phosphonato-L-threonine(2-) ⇌ CO(2) + (R)-1-ammoniopropan-2-yl phosphate(1-) | intracellular | 4.1.1.81 | HMUK_RS00635 [Hmuk_0141] or MetaCyc_GCKD_142_MONOMER | -
ATP:cob(I)alamin Co-beta-adenosyltransferase | H(+) + ATP + cob(I)alamin ⇌ triphosphate(4-) + adenosylcobalamin | intracellular | 2.5.1.17 | MetaCyc_GCKD_140_MONOMER or MetaCyc_GCKD_1935_MONOMER | -
Precorrin 8X 11,12-methylmutase | H(+) + precorrin-8X(7-) ⇌ hydrogenobyrinate | intracellular | 5.4.1.2 | HMUK_RS08905 [Hmuk_1858] or MetaCyc_GCKD_1889_MONOMER | -
cobalt-precorrin 5A acylhydrolase | H(+) + acetaldehyde + Cobalt-precorrin 5B ⇌ 2 H(+) + H2O + cobalt-precorrin 5 | intracellular | 3.7.1.12 | cbiG [Hmuk_1871] | -

Genes: cyoE, MetaCyc_GCKD_2853_MONOMER, HMUK_RS08915, MetaCyc_GCKD_1891_MONOMER, HMUK_RS05265, cobA, hemC, hemB, MetaCyc_GCKD_945_MONOMER, hemL, MetaCyc_GCKD_934_MONOMER, hemA, MetaCyc_GCKD_1639_MONOMER, HMUK_RS12630, MetaCyc_GCKD_2661_MONOMER, HMUK_RS07700, MetaCyc_GCKD_1640_MONOMER, HMUK_RS10490, HMUK_RS08980, cobJ, HMUK_RS08965, HMUK_RS08975, HMUK_RS08900, cbiT, MetaCyc_GCKD_1903_MONOMER, HMUK_RS08905, MetaCyc_GCKD_1889_MONOMER, HMUK_RS08890, MetaCyc_GCKD_3361_MONOMER, MetaCyc_GCKD_138_MONOMER, MetaCyc_GCKD_1069_MONOMER, MetaCyc_GCKD_1314_MONOMER, MetaCyc_GCKD_1886_MONOMER, MetaCyc_GCKD_1975_MONOMER, MetaCyc_GCKD_2345_MONOMER, cobN, MetaCyc_GCKD_1890_MONOMER, HMUK_RS00625, HMUK_RS08885, MetaCyc_GCKD_1885_MONOMER, HMUK_RS00630, cbiB, MetaCyc_GCKD_140_MONOMER, MetaCyc_GCKD_1935_MONOMER, HMUK_RS00635, MetaCyc_GCKD_142_MONOMER, cobS, MetaCyc_GCKD_144_MONOMER, HMUK_RS08400, MetaCyc_GCKD_145_MONOMER, cbiG, MetaCyc_GCKD_1905_MONOMER, MetaCyc_GCKD_143_MONOMER, MetaCyc_GCKD_2290_MONOMER